# Sulfur cycle - Nitrogeniibacter mangrovi
KEGG pathway azq01320
Organism: Nitrogeniibacter mangrovi (Prokaryotes > Bacteria > Betaproteobacteria > Nitrogeniibacter)
Projected from a reference pathway through KEGG orthologs, so not all of it need apply to this organism.
Class: Pathway map

Sulfur is one of the six most common chemical elements CHNOPS that constitute living organisms. This map shows a biogeochemical cycle of sulfur compounds and how different microorganisms are responsible for chemical transformations under different environments including atmospheric, hydrospheric and lithospheric environments. Details of chemical reactions and responsible enzymes are shown in map00920 for Sulfur metabolism. Here chemical transformations are represented by KEGG modules, including sulfur reduction from elemental sulfur to hydrogen sulfide by sulfur-reducing bacteria and archaea, sulfide oxidation from hydrogen sulfide to elemental sulfur by sulfur-oxidizing phototrophs, sulfur oxidataion from thiosulfate to sulfate by sulfur-oxidizing chemotrophs, dissimilatory sulfate reduction by sulfate-reducing bacteria and archaea, and assimilatory sulfate reduction by both prokaryotes and eukaryotes excluding animals.

Assimilatory sulfate reduction, sulfate => H2S (module M00176, partly present):
1) Sulfate => Adenylyl sulfate. ATP + Sulfate <=> Diphosphate + Adenylyl sulfate (R00529, EC 2.7.7.4). Catalysed by bifunctional enzyme CysN/CysC: cysN (G3580_13365); sulfate adenylyltransferase subunit 1: cysN (G3580_03110); sulfate adenylyltransferase subunit 2: cysD (G3580_03115), cysD (G3580_13370).
2) Adenylyl sulfate => 3'-Phosphoadenylyl sulfate. ATP + Adenylyl sulfate <=> ADP + 3'-Phosphoadenylyl sulfate (R00509, EC 2.7.1.25). Catalysed by bifunctional enzyme CysN/CysC: cysN.
3) 3'-Phosphoadenylyl sulfate => Sulfite. Thioredoxin + 3'-Phosphoadenylyl sulfate <=> Thioredoxin disulfide + Sulfite + Adenosine 3',5'-bisphosphate (R02021, EC 1.8.4.8). Catalysed by phosphoadenosine phosphosulfate reductase: G3580_03120.
4) Sulfite => Hydrogen sulfide. Hydrogen sulfide + 3 NADP+ + 3 H2O <=> Sulfite + 3 NADPH + 3 H+ (R00858, EC 1.8.1.2). Catalysed by sulfite reductase (NADPH) hemoprotein beta-component: G3580_03130.

Further reactions:
  Thiosulfate => Sulfate. Thiosulfate + 5 H2O + 8 Ferricytochrome c <=> 2 Sulfate + 8 Ferrocytochrome c + 10 H+ (R10151). Catalysed by L-cysteine S-thiosulfotransferase: soxA (G3580_13940); L-cysteine S-thiosulfotransferase: soxX (G3580_13935); S-sulfosulfanyl-L-cysteine sulfohydrolase: soxB (G3580_13930); sulfane dehydrogenase subunit SoxC: soxC (G3580_13960); sulfur-oxidizing protein SoxY: G3580_07125, G3580_07420, soxY (G3580_13950); sulfur-oxidizing protein SoxZ: soxZ (G3580_13945); S-disulfanyl-L-cysteine oxidoreductase SoxD: G3580_13955.
  Hydrogen sulfide => Sulfur. Hydrogen sulfide + 2 Ferricytochrome c <=> Sulfur + 2 Ferrocytochrome c + 2 H+ (R09499, EC 1.8.2.3). Catalysed by sulfide dehydrogenase [flavocytochrome c] flavoprotein chain: G3580_13975; cytochrome subunit of sulfide dehydrogenase: G3580_13970.
  Hydrogen sulfide => L-Cysteine. O-Acetyl-L-serine + Hydrogen sulfide <=> L-Cysteine + Acetate (R00897, EC 2.5.1.47). Catalysed by cysteine synthase: cysK (G3580_05095).

Modules complete in this genome:
  Cysteine biosynthesis, serine => cysteine (M00021)
  Sulfur oxidation, SOX system, thiosulfate => sulfate (M00595)
  Sulfide oxidation, sulfide => sulfur (M00985)
